Lysine metabolism in Homo sapiens
Subsystem of ecModel_batch (SysBioChalmers/EnzymeConstrained_humanModels), a genome-scale metabolic model of Homo sapiens. It holds 175 reactions and 45 genes.

1. HMR_6974
   lysine → L-lysine + H2O  (cytosol)

2. (arm) (arm_HMR_6975)
   L-lysine + SAM → pmet_HMR_6975  (cytosol)
   Genes: (KMT2C and KMT2B) or (KMT2C and KMT2D) or KMT2E or SETD1A or SUV39H1 or DOT1L or NSD2 or KMT5B or ASH1L or KMT2A or KMT5C or SETDB2 or SETD1B or SETDB1 or ENSG00000145391 or NSD3 or SUV39H2 or NSD1 or SETMAR or EHMT1 or SETD2 or KMT5A or SMYD3 or EHMT2

3. (No1) (HMR_6975No1)
   pmet_HMR_6975 [cytosol] + 0.045537 prot_Q8NEZ4 [extracellular] + 0.045537 prot_Q9UMN6 [extracellular] → N6-methyl-L-lysine [cytosol] + SAH [cytosol]
   Genes: KMT2C and KMT2B

4. (arm) (arm_HMR_6976)
   N6-methyl-L-lysine + SAM → pmet_HMR_6976  (cytosol)
   Genes: (KMT2C and KMT2B) or (KMT2C and KMT2D) or KMT2E or SETD1A or SUV39H1 or DOT1L or NSD2 or KMT5B or ASH1L or KMT2A or KMT5C or SETDB2 or SETD1B or SETDB1 or ENSG00000145391 or NSD3 or SUV39H2 or NSD1 or SETMAR or EHMT1 or SETD2 or KMT5A or SMYD3 or EHMT2

5. (No1) (HMR_6976No1)
   0.045537 prot_Q8NEZ4 [extracellular] + 0.045537 prot_Q9UMN6 [extracellular] + pmet_HMR_6976 [cytosol] → N6,N6-dimethyl-L-lysine [cytosol] + SAH [cytosol]
   Genes: KMT2C and KMT2B

6. (arm) (arm_HMR_6977)
   N6,N6-dimethyl-L-lysine + SAM → pmet_HMR_6977  (cytosol)
   Genes: (KMT2C and KMT2B) or (KMT2C and KMT2D) or KMT2E or SETD1A or SUV39H1 or DOT1L or NSD2 or KMT5B or ASH1L or KMT2A or KMT5C or SETDB2 or SETD1B or SETDB1 or ENSG00000145391 or NSD3 or SUV39H2 or NSD1 or SETMAR or EHMT1 or SETD2 or KMT5A or SMYD3 or EHMT2

7. (No1) (HMR_6977No1)
   0.045537 prot_Q8NEZ4 [extracellular] + 0.045537 prot_Q9UMN6 [extracellular] + pmet_HMR_6977 [cytosol] → N6,N6,N6-trimethyl-L-lysine [cytosol] + SAH [cytosol]
   Genes: KMT2C and KMT2B

8. (No1) (HMR_6978No1)
   N6,N6,N6-trimethyl-L-lysine [cytosol] + H2O [cytosol] + 6.6454e-07 prot_P61009 [extracellular] + 6.6454e-07 prot_P67812 [extracellular] + 6.6454e-07 prot_Q15005 [extracellular] + 6.6454e-07 prot_Q9BY50 [extracellular] + 6.6454e-07 prot_Q9Y6A9 [extracellular] → 2 H+ [cytosol] + N6,N6,N6-trimethyl-L-lysine [cytosol]
   Genes: SPCS1 and SPCS2 and SPCS3 and SEC11A and SEC11C

9. (No1) (HMR_6979No1)
   AKG [cytosol] + N6,N6,N6-trimethyl-L-lysine [cytosol] + O2 [cytosol] + 0.0032691 prot_Q9NVH6 [extracellular] → 3-hydroxy-N6,N6,N6-trimethyl-L-lysine [cytosol] + CO2 [cytosol] + succinate [cytosol]
   Genes: TMLHE

10. (No1) (HMR_6980No1)
   3-hydroxy-N6,N6,N6-trimethyl-L-lysine [cytosol] + H+ [cytosol] + 1.8519e-05 prot_P34897 [extracellular] → 4-trimethylammoniobutanal [cytosol] + glycine [cytosol]
   Genes: SHMT2

11. (No1) (HMR_6981No1)
   4-trimethylammoniobutanal [cytosol] + H2O [cytosol] + NAD+ [cytosol] + 7.9365e-05 prot_P49189 [extracellular] → gamma-butyrobetaine [cytosol] + 2 H+ [cytosol] + NADH [cytosol]
   Genes: ALDH9A1

12. (No1) (HMR_6982No1)
   AKG [cytosol] + gamma-butyrobetaine [cytosol] + O2 [cytosol] + 8.1699e-06 prot_O75936 [extracellular] → CO2 [cytosol] + L-carnitine [cytosol] + succinate [cytosol]
   Genes: BBOX1

13. (No2) (HMR_6977No2)
   0.045537 prot_Q8NEZ4 [extracellular] + 0.045537 prot_O14686 [extracellular] + pmet_HMR_6977 [cytosol] → N6,N6,N6-trimethyl-L-lysine [cytosol] + SAH [cytosol]
   Genes: KMT2C and KMT2D

14. (No3) (HMR_6977No3)
   0.045537 prot_Q8IZD2 [extracellular] + pmet_HMR_6977 [cytosol] → N6,N6,N6-trimethyl-L-lysine [cytosol] + SAH [cytosol]
   Genes: KMT2E

15. (No4) (HMR_6977No4)
   0.045537 prot_O15047 [extracellular] + pmet_HMR_6977 [cytosol] → N6,N6,N6-trimethyl-L-lysine [cytosol] + SAH [cytosol]
   Genes: SETD1A

16. (No5) (HMR_6977No5)
   0.045537 prot_O43463 [extracellular] + pmet_HMR_6977 [cytosol] → N6,N6,N6-trimethyl-L-lysine [cytosol] + SAH [cytosol]
   Genes: SUV39H1

17. (No6) (HMR_6977No6)
   0.045537 prot_Q8TEK3 [extracellular] + pmet_HMR_6977 [cytosol] → N6,N6,N6-trimethyl-L-lysine [cytosol] + SAH [cytosol]
   Genes: DOT1L

18. (No7) (HMR_6977No7)
   0.045537 prot_O96028 [extracellular] + pmet_HMR_6977 [cytosol] → N6,N6,N6-trimethyl-L-lysine [cytosol] + SAH [cytosol]
   Genes: NSD2

19. (No8) (HMR_6977No8)
   0.045537 prot_Q4FZB7 [extracellular] + pmet_HMR_6977 [cytosol] → N6,N6,N6-trimethyl-L-lysine [cytosol] + SAH [cytosol]
   Genes: KMT5B

20. (No9) (HMR_6977No9)
   0.045537 prot_Q9NR48 [extracellular] + pmet_HMR_6977 [cytosol] → N6,N6,N6-trimethyl-L-lysine [cytosol] + SAH [cytosol]
   Genes: ASH1L

21. (No10) (HMR_6977No10)
   0.045537 prot_Q03164 [extracellular] + pmet_HMR_6977 [cytosol] → N6,N6,N6-trimethyl-L-lysine [cytosol] + SAH [cytosol]
   Genes: KMT2A

22. (No11) (HMR_6977No11)
   0.045537 prot_Q86Y97 [extracellular] + pmet_HMR_6977 [cytosol] → N6,N6,N6-trimethyl-L-lysine [cytosol] + SAH [cytosol]
   Genes: KMT5C

23. (No12) (HMR_6977No12)
   0.045537 prot_Q96T68 [extracellular] + pmet_HMR_6977 [cytosol] → N6,N6,N6-trimethyl-L-lysine [cytosol] + SAH [cytosol]
   Genes: SETDB2

24. (No13) (HMR_6977No13)
   0.045537 prot_Q9UPS6 [extracellular] + pmet_HMR_6977 [cytosol] → N6,N6,N6-trimethyl-L-lysine [cytosol] + SAH [cytosol]
   Genes: SETD1B

25. (No14) (HMR_6977No14)
   0.045537 prot_Q15047 [extracellular] + pmet_HMR_6977 [cytosol] → N6,N6,N6-trimethyl-L-lysine [cytosol] + SAH [cytosol]
   Genes: SETDB1

26. (No15) (HMR_6977No15)
   0.045537 prot_Q8WTS6 [extracellular] + pmet_HMR_6977 [cytosol] → N6,N6,N6-trimethyl-L-lysine [cytosol] + SAH [cytosol]
   Genes: ENSG00000145391

27. (No16) (HMR_6977No16)
   0.045537 prot_Q9BZ95 [extracellular] + pmet_HMR_6977 [cytosol] → N6,N6,N6-trimethyl-L-lysine [cytosol] + SAH [cytosol]
   Genes: NSD3

28. (No17) (HMR_6977No17)
   0.045537 prot_Q9H5I1 [extracellular] + pmet_HMR_6977 [cytosol] → N6,N6,N6-trimethyl-L-lysine [cytosol] + SAH [cytosol]
   Genes: SUV39H2

29. (No18) (HMR_6977No18)
   0.045537 prot_Q96L73 [extracellular] + pmet_HMR_6977 [cytosol] → N6,N6,N6-trimethyl-L-lysine [cytosol] + SAH [cytosol]
   Genes: NSD1

30. (No19) (HMR_6977No19)
   2.2011e-08 prot_Q53H47 [extracellular] + pmet_HMR_6977 [cytosol] → N6,N6,N6-trimethyl-L-lysine [cytosol] + SAH [cytosol]
   Genes: SETMAR

31. (No20) (HMR_6977No20)
   3.1566e-06 prot_Q9H9B1 [extracellular] + pmet_HMR_6977 [cytosol] → N6,N6,N6-trimethyl-L-lysine [cytosol] + SAH [cytosol]
   Genes: EHMT1

32. (No21) (HMR_6977No21)
   0.045537 prot_Q9BYW2 [extracellular] + pmet_HMR_6977 [cytosol] → N6,N6,N6-trimethyl-L-lysine [cytosol] + SAH [cytosol]
   Genes: SETD2

33. (No22) (HMR_6977No22)
   3.1566e-06 prot_Q9NQR1 [extracellular] + pmet_HMR_6977 [cytosol] → N6,N6,N6-trimethyl-L-lysine [cytosol] + SAH [cytosol]
   Genes: KMT5A

34. (No23) (HMR_6977No23)
   0.045537 prot_Q9H7B4 [extracellular] + pmet_HMR_6977 [cytosol] → N6,N6,N6-trimethyl-L-lysine [cytosol] + SAH [cytosol]
   Genes: SMYD3

35. (No24) (HMR_6977No24)
   3.1566e-06 prot_Q96KQ7 [extracellular] + pmet_HMR_6977 [cytosol] → N6,N6,N6-trimethyl-L-lysine [cytosol] + SAH [cytosol]
   Genes: EHMT2

36. (No2) (HMR_6976No2)
   0.045537 prot_Q8NEZ4 [extracellular] + 0.045537 prot_O14686 [extracellular] + pmet_HMR_6976 [cytosol] → N6,N6-dimethyl-L-lysine [cytosol] + SAH [cytosol]
   Genes: KMT2C and KMT2D

37. (No3) (HMR_6976No3)
   0.045537 prot_Q8IZD2 [extracellular] + pmet_HMR_6976 [cytosol] → N6,N6-dimethyl-L-lysine [cytosol] + SAH [cytosol]
   Genes: KMT2E

38. (No4) (HMR_6976No4)
   0.045537 prot_O15047 [extracellular] + pmet_HMR_6976 [cytosol] → N6,N6-dimethyl-L-lysine [cytosol] + SAH [cytosol]
   Genes: SETD1A

39. (No5) (HMR_6976No5)
   0.045537 prot_O43463 [extracellular] + pmet_HMR_6976 [cytosol] → N6,N6-dimethyl-L-lysine [cytosol] + SAH [cytosol]
   Genes: SUV39H1

40. (No6) (HMR_6976No6)
   0.045537 prot_Q8TEK3 [extracellular] + pmet_HMR_6976 [cytosol] → N6,N6-dimethyl-L-lysine [cytosol] + SAH [cytosol]
   Genes: DOT1L

41. (No7) (HMR_6976No7)
   0.045537 prot_O96028 [extracellular] + pmet_HMR_6976 [cytosol] → N6,N6-dimethyl-L-lysine [cytosol] + SAH [cytosol]
   Genes: NSD2

42. (No8) (HMR_6976No8)
   0.045537 prot_Q4FZB7 [extracellular] + pmet_HMR_6976 [cytosol] → N6,N6-dimethyl-L-lysine [cytosol] + SAH [cytosol]
   Genes: KMT5B

43. (No9) (HMR_6976No9)
   0.045537 prot_Q9NR48 [extracellular] + pmet_HMR_6976 [cytosol] → N6,N6-dimethyl-L-lysine [cytosol] + SAH [cytosol]
   Genes: ASH1L

44. (No10) (HMR_6976No10)
   0.045537 prot_Q03164 [extracellular] + pmet_HMR_6976 [cytosol] → N6,N6-dimethyl-L-lysine [cytosol] + SAH [cytosol]
   Genes: KMT2A

45. (No11) (HMR_6976No11)
   0.045537 prot_Q86Y97 [extracellular] + pmet_HMR_6976 [cytosol] → N6,N6-dimethyl-L-lysine [cytosol] + SAH [cytosol]
   Genes: KMT5C

46. (No12) (HMR_6976No12)
   0.045537 prot_Q96T68 [extracellular] + pmet_HMR_6976 [cytosol] → N6,N6-dimethyl-L-lysine [cytosol] + SAH [cytosol]
   Genes: SETDB2

47. (No13) (HMR_6976No13)
   0.045537 prot_Q9UPS6 [extracellular] + pmet_HMR_6976 [cytosol] → N6,N6-dimethyl-L-lysine [cytosol] + SAH [cytosol]
   Genes: SETD1B

48. (No14) (HMR_6976No14)
   0.045537 prot_Q15047 [extracellular] + pmet_HMR_6976 [cytosol] → N6,N6-dimethyl-L-lysine [cytosol] + SAH [cytosol]
   Genes: SETDB1

49. (No15) (HMR_6976No15)
   0.045537 prot_Q8WTS6 [extracellular] + pmet_HMR_6976 [cytosol] → N6,N6-dimethyl-L-lysine [cytosol] + SAH [cytosol]
   Genes: ENSG00000145391

50. (No16) (HMR_6976No16)
   0.045537 prot_Q9BZ95 [extracellular] + pmet_HMR_6976 [cytosol] → N6,N6-dimethyl-L-lysine [cytosol] + SAH [cytosol]
   Genes: NSD3

51. (No17) (HMR_6976No17)
   0.045537 prot_Q9H5I1 [extracellular] + pmet_HMR_6976 [cytosol] → N6,N6-dimethyl-L-lysine [cytosol] + SAH [cytosol]
   Genes: SUV39H2

52. (No18) (HMR_6976No18)
   0.045537 prot_Q96L73 [extracellular] + pmet_HMR_6976 [cytosol] → N6,N6-dimethyl-L-lysine [cytosol] + SAH [cytosol]
   Genes: NSD1

53. (No19) (HMR_6976No19)
   2.2011e-08 prot_Q53H47 [extracellular] + pmet_HMR_6976 [cytosol] → N6,N6-dimethyl-L-lysine [cytosol] + SAH [cytosol]
   Genes: SETMAR

54. (No20) (HMR_6976No20)
   3.1566e-06 prot_Q9H9B1 [extracellular] + pmet_HMR_6976 [cytosol] → N6,N6-dimethyl-L-lysine [cytosol] + SAH [cytosol]
   Genes: EHMT1

55. (No21) (HMR_6976No21)
   0.045537 prot_Q9BYW2 [extracellular] + pmet_HMR_6976 [cytosol] → N6,N6-dimethyl-L-lysine [cytosol] + SAH [cytosol]
   Genes: SETD2

56. (No22) (HMR_6976No22)
   3.1566e-06 prot_Q9NQR1 [extracellular] + pmet_HMR_6976 [cytosol] → N6,N6-dimethyl-L-lysine [cytosol] + SAH [cytosol]
   Genes: KMT5A

57. (No23) (HMR_6976No23)
   0.045537 prot_Q9H7B4 [extracellular] + pmet_HMR_6976 [cytosol] → N6,N6-dimethyl-L-lysine [cytosol] + SAH [cytosol]
   Genes: SMYD3

58. (No24) (HMR_6976No24)
   3.1566e-06 prot_Q96KQ7 [extracellular] + pmet_HMR_6976 [cytosol] → N6,N6-dimethyl-L-lysine [cytosol] + SAH [cytosol]
   Genes: EHMT2

59. (No2) (HMR_6975No2)
   pmet_HMR_6975 [cytosol] + 0.045537 prot_Q8NEZ4 [extracellular] + 0.045537 prot_O14686 [extracellular] → N6-methyl-L-lysine [cytosol] + SAH [cytosol]
   Genes: KMT2C and KMT2D

60. (No3) (HMR_6975No3)
   pmet_HMR_6975 [cytosol] + 0.045537 prot_Q8IZD2 [extracellular] → N6-methyl-L-lysine [cytosol] + SAH [cytosol]
   Genes: KMT2E

61. (No4) (HMR_6975No4)
   pmet_HMR_6975 [cytosol] + 0.045537 prot_O15047 [extracellular] → N6-methyl-L-lysine [cytosol] + SAH [cytosol]
   Genes: SETD1A

62. (No5) (HMR_6975No5)
   pmet_HMR_6975 [cytosol] + 0.045537 prot_O43463 [extracellular] → N6-methyl-L-lysine [cytosol] + SAH [cytosol]
   Genes: SUV39H1

63. (No6) (HMR_6975No6)
   pmet_HMR_6975 [cytosol] + 0.045537 prot_Q8TEK3 [extracellular] → N6-methyl-L-lysine [cytosol] + SAH [cytosol]
   Genes: DOT1L

64. (No7) (HMR_6975No7)
   pmet_HMR_6975 [cytosol] + 0.045537 prot_O96028 [extracellular] → N6-methyl-L-lysine [cytosol] + SAH [cytosol]
   Genes: NSD2

65. (No8) (HMR_6975No8)
   pmet_HMR_6975 [cytosol] + 0.045537 prot_Q4FZB7 [extracellular] → N6-methyl-L-lysine [cytosol] + SAH [cytosol]
   Genes: KMT5B

66. (No9) (HMR_6975No9)
   pmet_HMR_6975 [cytosol] + 0.045537 prot_Q9NR48 [extracellular] → N6-methyl-L-lysine [cytosol] + SAH [cytosol]
   Genes: ASH1L

67. (No10) (HMR_6975No10)
   pmet_HMR_6975 [cytosol] + 0.045537 prot_Q03164 [extracellular] → N6-methyl-L-lysine [cytosol] + SAH [cytosol]
   Genes: KMT2A

68. (No11) (HMR_6975No11)
   pmet_HMR_6975 [cytosol] + 0.045537 prot_Q86Y97 [extracellular] → N6-methyl-L-lysine [cytosol] + SAH [cytosol]
   Genes: KMT5C

69. (No12) (HMR_6975No12)
   pmet_HMR_6975 [cytosol] + 0.045537 prot_Q96T68 [extracellular] → N6-methyl-L-lysine [cytosol] + SAH [cytosol]
   Genes: SETDB2

70. (No13) (HMR_6975No13)
   pmet_HMR_6975 [cytosol] + 0.045537 prot_Q9UPS6 [extracellular] → N6-methyl-L-lysine [cytosol] + SAH [cytosol]
   Genes: SETD1B

71. (No14) (HMR_6975No14)
   pmet_HMR_6975 [cytosol] + 0.045537 prot_Q15047 [extracellular] → N6-methyl-L-lysine [cytosol] + SAH [cytosol]
   Genes: SETDB1

72. (No15) (HMR_6975No15)
   pmet_HMR_6975 [cytosol] + 0.045537 prot_Q8WTS6 [extracellular] → N6-methyl-L-lysine [cytosol] + SAH [cytosol]
   Genes: ENSG00000145391

73. (No16) (HMR_6975No16)
   pmet_HMR_6975 [cytosol] + 0.045537 prot_Q9BZ95 [extracellular] → N6-methyl-L-lysine [cytosol] + SAH [cytosol]
   Genes: NSD3

74. (No17) (HMR_6975No17)
   pmet_HMR_6975 [cytosol] + 0.045537 prot_Q9H5I1 [extracellular] → N6-methyl-L-lysine [cytosol] + SAH [cytosol]
   Genes: SUV39H2

75. (No18) (HMR_6975No18)
   pmet_HMR_6975 [cytosol] + 0.045537 prot_Q96L73 [extracellular] → N6-methyl-L-lysine [cytosol] + SAH [cytosol]
   Genes: NSD1

76. (No19) (HMR_6975No19)
   pmet_HMR_6975 [cytosol] + 2.2011e-08 prot_Q53H47 [extracellular] → N6-methyl-L-lysine [cytosol] + SAH [cytosol]
   Genes: SETMAR

77. (No20) (HMR_6975No20)
   pmet_HMR_6975 [cytosol] + 3.1566e-06 prot_Q9H9B1 [extracellular] → N6-methyl-L-lysine [cytosol] + SAH [cytosol]
   Genes: EHMT1

78. (No21) (HMR_6975No21)
   pmet_HMR_6975 [cytosol] + 0.045537 prot_Q9BYW2 [extracellular] → N6-methyl-L-lysine [cytosol] + SAH [cytosol]
   Genes: SETD2

79. (No22) (HMR_6975No22)
   pmet_HMR_6975 [cytosol] + 3.1566e-06 prot_Q9NQR1 [extracellular] → N6-methyl-L-lysine [cytosol] + SAH [cytosol]
   Genes: KMT5A

80. (No23) (HMR_6975No23)
   pmet_HMR_6975 [cytosol] + 0.045537 prot_Q9H7B4 [extracellular] → N6-methyl-L-lysine [cytosol] + SAH [cytosol]
   Genes: SMYD3

81. (No24) (HMR_6975No24)
   pmet_HMR_6975 [cytosol] + 3.1566e-06 prot_Q96KQ7 [extracellular] → N6-methyl-L-lysine [cytosol] + SAH [cytosol]
   Genes: EHMT2

82. (arm) (arm_HMR_6983)
   L-lysine + AKG + 2 H+ + O2 → pmet_HMR_6983  (cytosol)
   Genes: PLOD1 or PLOD3 or CERCAM

83. (No1) (HMR_6983No1)
   pmet_HMR_6983 [cytosol] + 0.00010684 prot_Q02809 [extracellular] → CO2 [cytosol] + H2O [cytosol] + procollagen-5-hydroxy-L-lysine [cytosol] + succinate [cytosol]
   Genes: PLOD1

84. (arm) (arm_HMR_6984)
   procollagen-5-hydroxy-L-lysine + UDP-galactose → pmet_HMR_6984  (cytosol)
   Genes: PLOD3 or COLGALT1

85. (No1) (HMR_6984No1)
   0.00010684 prot_O60568 [extracellular] + pmet_HMR_6984 [cytosol] → 5-(D-galactosyloxy)-L-lysine-procollagen [cytosol] + H+ [cytosol] + UDP [cytosol]
   Genes: PLOD3

86. (No1) (HMR_6985No1)
   5-(D-galactosyloxy)-L-lysine-procollagen [cytosol] + UDP-glucose [cytosol] + 0.00010684 prot_O60568 [extracellular] → 1,2-D-glucosyl-5-D-(galactosyloxy)-L-lysine-procollagen [cytosol] + H+ [cytosol] + UDP [cytosol]
   Genes: PLOD3

87. (No2) (HMR_6984No2)
   pmet_HMR_6984 [cytosol] + 0.0025195 prot_Q8NBJ5 [extracellular] → 5-(D-galactosyloxy)-L-lysine-procollagen [cytosol] + H+ [cytosol] + UDP [cytosol]
   Genes: COLGALT1

88. (No2) (HMR_6983No2)
   pmet_HMR_6983 [cytosol] + 0.00010684 prot_O60568 [extracellular] → CO2 [cytosol] + H2O [cytosol] + procollagen-5-hydroxy-L-lysine [cytosol] + succinate [cytosol]
   Genes: PLOD3

89. (No3) (HMR_6983No3)
   pmet_HMR_6983 [cytosol] + 0.00010684 prot_Q5T4B2 [extracellular] → CO2 [cytosol] + H2O [cytosol] + procollagen-5-hydroxy-L-lysine [cytosol] + succinate [cytosol]
   Genes: CERCAM

90. (No1) (HMR_4239No1)
   2-oxoadipate [mitochondria] + CoA [mitochondria] + NAD+ [mitochondria] + 4.8393e-07 prot_P09622 [extracellular] + 4.8393e-07 prot_P36957 [extracellular] + 4.8393e-07 prot_Q02218 [extracellular] → CO2 [mitochondria] + glutaryl-CoA [mitochondria] + NADH [mitochondria]
   Genes: DLD and DLST and OGDH

91. (arm) (arm_HMR_4599)
   2-oxoadipate + H+ + lipoamide → pmet_HMR_4599  (mitochondria)
   Genes: OGDH or DHTKD1

92. (No1) (HMR_4599No1)
   0.00020281 prot_Q02218 [extracellular] + pmet_HMR_4599 [mitochondria] → CO2 [mitochondria] + S-glutaryldihydrolipoamide [mitochondria]
   Genes: OGDH

93. (No1) (HMR_6415No1)
   CoA [mitochondria] + S-glutaryldihydrolipoamide [mitochondria] + 9.4162e-06 prot_P36957 [extracellular] → dihydrolipoamide [mitochondria] + glutaryl-CoA [mitochondria]
   Genes: DLST

94. (No2) (HMR_4599No2)
   pmet_HMR_4599 [mitochondria] + 0.00020281 prot_Q96HY7 [extracellular] → CO2 [mitochondria] + S-glutaryldihydrolipoamide [mitochondria]
   Genes: DHTKD1

95. (arm) (arm_HMR_8025)
   L-lysine + SAM → pmet_HMR_8025  (nucleus)
   Genes: (KMT2C and KMT2B) or (KMT2C and KMT2D) or KMT2E or SETD1A or SUV39H1 or DOT1L or EZH2 or EZH1 or NSD2 or KMT5B or ASH1L or KMT2A or KMT5C or SETDB2 or SETD1B or SETDB1 or ENSG00000145391 or NSD3 or SUV39H2 or NSD1 or SETMAR or EHMT1 or SETD2 or KMT5A or EHMT2

96. (No1) (HMR_8025No1)
   0.045537 prot_Q8NEZ4 [extracellular] + 0.045537 prot_Q9UMN6 [extracellular] + pmet_HMR_8025 [nucleus] → histone-N6-methyl-L-lysine [nucleus] + SAH [nucleus]
   Genes: KMT2C and KMT2B

97. (arm) (arm_HMR_8026)
   histone-N6-methyl-L-lysine + SAM → pmet_HMR_8026  (nucleus)
   Genes: (KMT2C and KMT2B) or (KMT2C and KMT2D) or KMT2E or SETD1A or SUV39H1 or DOT1L or EZH2 or EZH1 or NSD2 or KMT5B or ASH1L or KMT2A or KMT5C or SETDB2 or SETD1B or SETDB1 or ENSG00000145391 or NSD3 or SUV39H2 or NSD1 or SETMAR or EHMT1 or SETD2 or KMT5A or EHMT2

98. (No1) (HMR_8026No1)
   0.045537 prot_Q8NEZ4 [extracellular] + 0.045537 prot_Q9UMN6 [extracellular] + pmet_HMR_8026 [nucleus] → N6,N6-dimethyl-L-lysine [nucleus] + SAH [nucleus]
   Genes: KMT2C and KMT2B

99. (arm) (arm_HMR_8027)
   N6,N6-dimethyl-L-lysine + SAM → pmet_HMR_8027  (nucleus)
   Genes: (KMT2C and KMT2B) or (KMT2C and KMT2D) or KMT2E or SETD1A or SUV39H1 or DOT1L or EZH2 or EZH1 or NSD2 or KMT5B or ASH1L or KMT2A or KMT5C or SETDB2 or SETD1B or SETDB1 or ENSG00000145391 or NSD3 or SUV39H2 or NSD1 or SETMAR or EHMT1 or SETD2 or KMT5A or EHMT2

100. (No1) (HMR_8027No1)
   0.045537 prot_Q8NEZ4 [extracellular] + 0.045537 prot_Q9UMN6 [extracellular] + pmet_HMR_8027 [nucleus] → N6,N6,N6-trimethyl-L-lysine [nucleus] + SAH [nucleus]
   Genes: KMT2C and KMT2B

101. (No2) (HMR_8027No2)
   0.045537 prot_Q8NEZ4 [extracellular] + 0.045537 prot_O14686 [extracellular] + pmet_HMR_8027 [nucleus] → N6,N6,N6-trimethyl-L-lysine [nucleus] + SAH [nucleus]
   Genes: KMT2C and KMT2D

102. (No3) (HMR_8027No3)
   0.045537 prot_Q8IZD2 [extracellular] + pmet_HMR_8027 [nucleus] → N6,N6,N6-trimethyl-L-lysine [nucleus] + SAH [nucleus]
   Genes: KMT2E

103. (No4) (HMR_8027No4)
   0.045537 prot_O15047 [extracellular] + pmet_HMR_8027 [nucleus] → N6,N6,N6-trimethyl-L-lysine [nucleus] + SAH [nucleus]
   Genes: SETD1A

104. (No5) (HMR_8027No5)
   0.045537 prot_O43463 [extracellular] + pmet_HMR_8027 [nucleus] → N6,N6,N6-trimethyl-L-lysine [nucleus] + SAH [nucleus]
   Genes: SUV39H1

105. (No6) (HMR_8027No6)
   0.045537 prot_Q8TEK3 [extracellular] + pmet_HMR_8027 [nucleus] → N6,N6,N6-trimethyl-L-lysine [nucleus] + SAH [nucleus]
   Genes: DOT1L

106. (No7) (HMR_8027No7)
   0.045537 prot_Q15910 [extracellular] + pmet_HMR_8027 [nucleus] → N6,N6,N6-trimethyl-L-lysine [nucleus] + SAH [nucleus]
   Genes: EZH2

107. (No8) (HMR_8027No8)
   0.045537 prot_Q92800 [extracellular] + pmet_HMR_8027 [nucleus] → N6,N6,N6-trimethyl-L-lysine [nucleus] + SAH [nucleus]
   Genes: EZH1

108. (No9) (HMR_8027No9)
   0.045537 prot_O96028 [extracellular] + pmet_HMR_8027 [nucleus] → N6,N6,N6-trimethyl-L-lysine [nucleus] + SAH [nucleus]
   Genes: NSD2

109. (No10) (HMR_8027No10)
   0.045537 prot_Q4FZB7 [extracellular] + pmet_HMR_8027 [nucleus] → N6,N6,N6-trimethyl-L-lysine [nucleus] + SAH [nucleus]
   Genes: KMT5B

110. (No11) (HMR_8027No11)
   0.045537 prot_Q9NR48 [extracellular] + pmet_HMR_8027 [nucleus] → N6,N6,N6-trimethyl-L-lysine [nucleus] + SAH [nucleus]
   Genes: ASH1L

111. (No12) (HMR_8027No12)
   0.045537 prot_Q03164 [extracellular] + pmet_HMR_8027 [nucleus] → N6,N6,N6-trimethyl-L-lysine [nucleus] + SAH [nucleus]
   Genes: KMT2A

112. (No13) (HMR_8027No13)
   0.045537 prot_Q86Y97 [extracellular] + pmet_HMR_8027 [nucleus] → N6,N6,N6-trimethyl-L-lysine [nucleus] + SAH [nucleus]
   Genes: KMT5C

113. (No14) (HMR_8027No14)
   0.045537 prot_Q96T68 [extracellular] + pmet_HMR_8027 [nucleus] → N6,N6,N6-trimethyl-L-lysine [nucleus] + SAH [nucleus]
   Genes: SETDB2

114. (No15) (HMR_8027No15)
   0.045537 prot_Q9UPS6 [extracellular] + pmet_HMR_8027 [nucleus] → N6,N6,N6-trimethyl-L-lysine [nucleus] + SAH [nucleus]
   Genes: SETD1B

115. (No16) (HMR_8027No16)
   0.045537 prot_Q15047 [extracellular] + pmet_HMR_8027 [nucleus] → N6,N6,N6-trimethyl-L-lysine [nucleus] + SAH [nucleus]
   Genes: SETDB1

116. (No17) (HMR_8027No17)
   0.045537 prot_Q8WTS6 [extracellular] + pmet_HMR_8027 [nucleus] → N6,N6,N6-trimethyl-L-lysine [nucleus] + SAH [nucleus]
   Genes: ENSG00000145391

117. (No18) (HMR_8027No18)
   0.045537 prot_Q9BZ95 [extracellular] + pmet_HMR_8027 [nucleus] → N6,N6,N6-trimethyl-L-lysine [nucleus] + SAH [nucleus]
   Genes: NSD3

118. (No19) (HMR_8027No19)
   0.045537 prot_Q9H5I1 [extracellular] + pmet_HMR_8027 [nucleus] → N6,N6,N6-trimethyl-L-lysine [nucleus] + SAH [nucleus]
   Genes: SUV39H2

119. (No20) (HMR_8027No20)
   0.045537 prot_Q96L73 [extracellular] + pmet_HMR_8027 [nucleus] → N6,N6,N6-trimethyl-L-lysine [nucleus] + SAH [nucleus]
   Genes: NSD1

120. (No21) (HMR_8027No21)
   2.2011e-08 prot_Q53H47 [extracellular] + pmet_HMR_8027 [nucleus] → N6,N6,N6-trimethyl-L-lysine [nucleus] + SAH [nucleus]
   Genes: SETMAR

121. (No22) (HMR_8027No22)
   3.1566e-06 prot_Q9H9B1 [extracellular] + pmet_HMR_8027 [nucleus] → N6,N6,N6-trimethyl-L-lysine [nucleus] + SAH [nucleus]
   Genes: EHMT1

122. (No23) (HMR_8027No23)
   0.045537 prot_Q9BYW2 [extracellular] + pmet_HMR_8027 [nucleus] → N6,N6,N6-trimethyl-L-lysine [nucleus] + SAH [nucleus]
   Genes: SETD2

123. (No24) (HMR_8027No24)
   3.1566e-06 prot_Q9NQR1 [extracellular] + pmet_HMR_8027 [nucleus] → N6,N6,N6-trimethyl-L-lysine [nucleus] + SAH [nucleus]
   Genes: KMT5A

124. (No25) (HMR_8027No25)
   3.1566e-06 prot_Q96KQ7 [extracellular] + pmet_HMR_8027 [nucleus] → N6,N6,N6-trimethyl-L-lysine [nucleus] + SAH [nucleus]
   Genes: EHMT2

125. (No2) (HMR_8026No2)
   0.045537 prot_Q8NEZ4 [extracellular] + 0.045537 prot_O14686 [extracellular] + pmet_HMR_8026 [nucleus] → N6,N6-dimethyl-L-lysine [nucleus] + SAH [nucleus]
   Genes: KMT2C and KMT2D

126. (No3) (HMR_8026No3)
   0.045537 prot_Q8IZD2 [extracellular] + pmet_HMR_8026 [nucleus] → N6,N6-dimethyl-L-lysine [nucleus] + SAH [nucleus]
   Genes: KMT2E

127. (No4) (HMR_8026No4)
   0.045537 prot_O15047 [extracellular] + pmet_HMR_8026 [nucleus] → N6,N6-dimethyl-L-lysine [nucleus] + SAH [nucleus]
   Genes: SETD1A

128. (No5) (HMR_8026No5)
   0.045537 prot_O43463 [extracellular] + pmet_HMR_8026 [nucleus] → N6,N6-dimethyl-L-lysine [nucleus] + SAH [nucleus]
   Genes: SUV39H1

129. (No6) (HMR_8026No6)
   0.045537 prot_Q8TEK3 [extracellular] + pmet_HMR_8026 [nucleus] → N6,N6-dimethyl-L-lysine [nucleus] + SAH [nucleus]
   Genes: DOT1L

130. (No7) (HMR_8026No7)
   0.045537 prot_Q15910 [extracellular] + pmet_HMR_8026 [nucleus] → N6,N6-dimethyl-L-lysine [nucleus] + SAH [nucleus]
   Genes: EZH2

131. (No8) (HMR_8026No8)
   0.045537 prot_Q92800 [extracellular] + pmet_HMR_8026 [nucleus] → N6,N6-dimethyl-L-lysine [nucleus] + SAH [nucleus]
   Genes: EZH1

132. (No9) (HMR_8026No9)
   0.045537 prot_O96028 [extracellular] + pmet_HMR_8026 [nucleus] → N6,N6-dimethyl-L-lysine [nucleus] + SAH [nucleus]
   Genes: NSD2

133. (No10) (HMR_8026No10)
   0.045537 prot_Q4FZB7 [extracellular] + pmet_HMR_8026 [nucleus] → N6,N6-dimethyl-L-lysine [nucleus] + SAH [nucleus]
   Genes: KMT5B

134. (No11) (HMR_8026No11)
   0.045537 prot_Q9NR48 [extracellular] + pmet_HMR_8026 [nucleus] → N6,N6-dimethyl-L-lysine [nucleus] + SAH [nucleus]
   Genes: ASH1L

135. (No12) (HMR_8026No12)
   0.045537 prot_Q03164 [extracellular] + pmet_HMR_8026 [nucleus] → N6,N6-dimethyl-L-lysine [nucleus] + SAH [nucleus]
   Genes: KMT2A

136. (No13) (HMR_8026No13)
   0.045537 prot_Q86Y97 [extracellular] + pmet_HMR_8026 [nucleus] → N6,N6-dimethyl-L-lysine [nucleus] + SAH [nucleus]
   Genes: KMT5C

137. (No14) (HMR_8026No14)
   0.045537 prot_Q96T68 [extracellular] + pmet_HMR_8026 [nucleus] → N6,N6-dimethyl-L-lysine [nucleus] + SAH [nucleus]
   Genes: SETDB2

138. (No15) (HMR_8026No15)
   0.045537 prot_Q9UPS6 [extracellular] + pmet_HMR_8026 [nucleus] → N6,N6-dimethyl-L-lysine [nucleus] + SAH [nucleus]
   Genes: SETD1B

139. (No16) (HMR_8026No16)
   0.045537 prot_Q15047 [extracellular] + pmet_HMR_8026 [nucleus] → N6,N6-dimethyl-L-lysine [nucleus] + SAH [nucleus]
   Genes: SETDB1

140. (No17) (HMR_8026No17)
   0.045537 prot_Q8WTS6 [extracellular] + pmet_HMR_8026 [nucleus] → N6,N6-dimethyl-L-lysine [nucleus] + SAH [nucleus]
   Genes: ENSG00000145391

141. (No18) (HMR_8026No18)
   0.045537 prot_Q9BZ95 [extracellular] + pmet_HMR_8026 [nucleus] → N6,N6-dimethyl-L-lysine [nucleus] + SAH [nucleus]
   Genes: NSD3

142. (No19) (HMR_8026No19)
   0.045537 prot_Q9H5I1 [extracellular] + pmet_HMR_8026 [nucleus] → N6,N6-dimethyl-L-lysine [nucleus] + SAH [nucleus]
   Genes: SUV39H2

143. (No20) (HMR_8026No20)
   0.045537 prot_Q96L73 [extracellular] + pmet_HMR_8026 [nucleus] → N6,N6-dimethyl-L-lysine [nucleus] + SAH [nucleus]
   Genes: NSD1

144. (No21) (HMR_8026No21)
   2.2011e-08 prot_Q53H47 [extracellular] + pmet_HMR_8026 [nucleus] → N6,N6-dimethyl-L-lysine [nucleus] + SAH [nucleus]
   Genes: SETMAR

145. (No22) (HMR_8026No22)
   3.1566e-06 prot_Q9H9B1 [extracellular] + pmet_HMR_8026 [nucleus] → N6,N6-dimethyl-L-lysine [nucleus] + SAH [nucleus]
   Genes: EHMT1

146. (No23) (HMR_8026No23)
   0.045537 prot_Q9BYW2 [extracellular] + pmet_HMR_8026 [nucleus] → N6,N6-dimethyl-L-lysine [nucleus] + SAH [nucleus]
   Genes: SETD2

147. (No24) (HMR_8026No24)
   3.1566e-06 prot_Q9NQR1 [extracellular] + pmet_HMR_8026 [nucleus] → N6,N6-dimethyl-L-lysine [nucleus] + SAH [nucleus]
   Genes: KMT5A

148. (No25) (HMR_8026No25)
   3.1566e-06 prot_Q96KQ7 [extracellular] + pmet_HMR_8026 [nucleus] → N6,N6-dimethyl-L-lysine [nucleus] + SAH [nucleus]
   Genes: EHMT2

149. (No2) (HMR_8025No2)
   0.045537 prot_Q8NEZ4 [extracellular] + 0.045537 prot_O14686 [extracellular] + pmet_HMR_8025 [nucleus] → histone-N6-methyl-L-lysine [nucleus] + SAH [nucleus]
   Genes: KMT2C and KMT2D

150. (No3) (HMR_8025No3)
   0.045537 prot_Q8IZD2 [extracellular] + pmet_HMR_8025 [nucleus] → histone-N6-methyl-L-lysine [nucleus] + SAH [nucleus]
   Genes: KMT2E

151. (No4) (HMR_8025No4)
   0.045537 prot_O15047 [extracellular] + pmet_HMR_8025 [nucleus] → histone-N6-methyl-L-lysine [nucleus] + SAH [nucleus]
   Genes: SETD1A

152. (No5) (HMR_8025No5)
   0.045537 prot_O43463 [extracellular] + pmet_HMR_8025 [nucleus] → histone-N6-methyl-L-lysine [nucleus] + SAH [nucleus]
   Genes: SUV39H1

153. (No6) (HMR_8025No6)
   0.045537 prot_Q8TEK3 [extracellular] + pmet_HMR_8025 [nucleus] → histone-N6-methyl-L-lysine [nucleus] + SAH [nucleus]
   Genes: DOT1L

154. (No7) (HMR_8025No7)
   pmet_HMR_8025 [nucleus] + 0.045537 prot_Q15910 [extracellular] → histone-N6-methyl-L-lysine [nucleus] + SAH [nucleus]
   Genes: EZH2

155. (No8) (HMR_8025No8)
   pmet_HMR_8025 [nucleus] + 0.045537 prot_Q92800 [extracellular] → histone-N6-methyl-L-lysine [nucleus] + SAH [nucleus]
   Genes: EZH1

156. (No9) (HMR_8025No9)
   0.045537 prot_O96028 [extracellular] + pmet_HMR_8025 [nucleus] → histone-N6-methyl-L-lysine [nucleus] + SAH [nucleus]
   Genes: NSD2

157. (No10) (HMR_8025No10)
   0.045537 prot_Q4FZB7 [extracellular] + pmet_HMR_8025 [nucleus] → histone-N6-methyl-L-lysine [nucleus] + SAH [nucleus]
   Genes: KMT5B

158. (No11) (HMR_8025No11)
   0.045537 prot_Q9NR48 [extracellular] + pmet_HMR_8025 [nucleus] → histone-N6-methyl-L-lysine [nucleus] + SAH [nucleus]
   Genes: ASH1L

159. (No12) (HMR_8025No12)
   0.045537 prot_Q03164 [extracellular] + pmet_HMR_8025 [nucleus] → histone-N6-methyl-L-lysine [nucleus] + SAH [nucleus]
   Genes: KMT2A

160. (No13) (HMR_8025No13)
   0.045537 prot_Q86Y97 [extracellular] + pmet_HMR_8025 [nucleus] → histone-N6-methyl-L-lysine [nucleus] + SAH [nucleus]
   Genes: KMT5C

161. (No14) (HMR_8025No14)
   0.045537 prot_Q96T68 [extracellular] + pmet_HMR_8025 [nucleus] → histone-N6-methyl-L-lysine [nucleus] + SAH [nucleus]
   Genes: SETDB2

162. (No15) (HMR_8025No15)
   0.045537 prot_Q9UPS6 [extracellular] + pmet_HMR_8025 [nucleus] → histone-N6-methyl-L-lysine [nucleus] + SAH [nucleus]
   Genes: SETD1B

163. (No16) (HMR_8025No16)
   0.045537 prot_Q15047 [extracellular] + pmet_HMR_8025 [nucleus] → histone-N6-methyl-L-lysine [nucleus] + SAH [nucleus]
   Genes: SETDB1

164. (No17) (HMR_8025No17)
   0.045537 prot_Q8WTS6 [extracellular] + pmet_HMR_8025 [nucleus] → histone-N6-methyl-L-lysine [nucleus] + SAH [nucleus]
   Genes: ENSG00000145391

165. (No18) (HMR_8025No18)
   0.045537 prot_Q9BZ95 [extracellular] + pmet_HMR_8025 [nucleus] → histone-N6-methyl-L-lysine [nucleus] + SAH [nucleus]
   Genes: NSD3

166. (No19) (HMR_8025No19)
   0.045537 prot_Q9H5I1 [extracellular] + pmet_HMR_8025 [nucleus] → histone-N6-methyl-L-lysine [nucleus] + SAH [nucleus]
   Genes: SUV39H2

167. (No20) (HMR_8025No20)
   0.045537 prot_Q96L73 [extracellular] + pmet_HMR_8025 [nucleus] → histone-N6-methyl-L-lysine [nucleus] + SAH [nucleus]
   Genes: NSD1

168. (No21) (HMR_8025No21)
   2.2011e-08 prot_Q53H47 [extracellular] + pmet_HMR_8025 [nucleus] → histone-N6-methyl-L-lysine [nucleus] + SAH [nucleus]
   Genes: SETMAR

169. (No22) (HMR_8025No22)
   3.1566e-06 prot_Q9H9B1 [extracellular] + pmet_HMR_8025 [nucleus] → histone-N6-methyl-L-lysine [nucleus] + SAH [nucleus]
   Genes: EHMT1

170. (No23) (HMR_8025No23)
   0.045537 prot_Q9BYW2 [extracellular] + pmet_HMR_8025 [nucleus] → histone-N6-methyl-L-lysine [nucleus] + SAH [nucleus]
   Genes: SETD2

171. (No24) (HMR_8025No24)
   3.1566e-06 prot_Q9NQR1 [extracellular] + pmet_HMR_8025 [nucleus] → histone-N6-methyl-L-lysine [nucleus] + SAH [nucleus]
   Genes: KMT5A

172. (No25) (HMR_8025No25)
   3.1566e-06 prot_Q96KQ7 [extracellular] + pmet_HMR_8025 [nucleus] → histone-N6-methyl-L-lysine [nucleus] + SAH [nucleus]
   Genes: EHMT2

173. (No1) (HMR_8029No1)
   N6,N6,N6-trimethyl-L-lysine [endoplasmic reticulum] + H2O [endoplasmic reticulum] + 6.6454e-07 prot_P61009 [extracellular] + 6.6454e-07 prot_P67812 [extracellular] + 6.6454e-07 prot_Q15005 [extracellular] + 6.6454e-07 prot_Q9BY50 [extracellular] + 6.6454e-07 prot_Q9Y6A9 [extracellular] → H+ [endoplasmic reticulum] + N6,N6,N6-trimethyl-L-lysine [endoplasmic reticulum] + peptide sans lysine [endoplasmic reticulum]
   Genes: SPCS1 and SPCS2 and SPCS3 and SEC11A and SEC11C

174. (No1) (HMR_4740No1)
   1-piperideine-6-carboxylate [cytosol] + H+ [cytosol] + H2O [cytosol] + 2.2957e-06 prot_P09172 [extracellular] → 2-aminoadipate 6-semialdehyde [cytosol]
   Genes: DBH

175. (reversible) (No1) (HMR_4740_REVNo1)
   2-aminoadipate 6-semialdehyde [cytosol] + 2.2957e-06 prot_P09172 [extracellular] → 1-piperideine-6-carboxylate [cytosol] + H+ [cytosol] + H2O [cytosol]
   Genes: DBH

Genes: DLD, DLST, OGDH, DHTKD1, DBH, KMT2C, KMT2B, KMT2D, KMT2E, SETD1A, SUV39H1, DOT1L, NSD2, KMT5B, ASH1L, KMT2A, KMT5C, SETDB2, SETD1B, SETDB1, ENSG00000145391, NSD3, SUV39H2, NSD1, SETMAR, EHMT1, SETD2, KMT5A, SMYD3, EHMT2, SPCS1, SPCS2, SPCS3, SEC11A, SEC11C, TMLHE, SHMT2, ALDH9A1, BBOX1, PLOD1, PLOD3, CERCAM, COLGALT1, EZH2, EZH1